Cardiolipin Biosynthesis CL(10:0/i-12:0/i-13:0/18:0) (SMP0180457)

Organism: Homo sapiens
Category: Metabolite Pathway / Metabolic

Description:
Cardiolipin (CL) is an important component of the inner mitochondrial membrane where it constitutes about 20% of the total lipid composition. It is essential for the optimal function of numerous enzymes that are involved in mitochondrial energy metabolism (Wikipedia). Cardiolipin biosynthesis occurs mainly in the mitochondria, but there also exists an alternative synthesis route for CDP-diacylglycerol that takes place in the endoplasmic reticulum. This second route may supplement this pathway. All membrane-localized enzymes are coloured dark green in the image. First, dihydroxyacetone phosphate (or glycerone phosphate) from glycolysis is used by the cytosolic enzyme glycerol-3-phosphate dehydrogenase [NAD(+)] to synthesize sn-glycerol 3-phosphate. Second, the mitochondrial outer membrane enzyme glycerol-3-phosphate acyltransferase esterifies an acyl-group to the sn-1 position of sn-glycerol 3-phosphate to form 1-acyl-sn-glycerol 3-phosphate (lysophosphatidic acid or LPA). Third, the enzyme 1-acyl-sn-glycerol-3-phosphate acyltransferase converts LPA into phosphatidic acid (PA or 1,2-diacyl-sn-glycerol 3-phosphate) by esterifying an acyl-group to the sn-2 position of the glycerol backbone. PA is then transferred to the inner mitochondrial membrane to continue cardiolipin synthesis. Fourth, magnesium-dependent phosphatidate cytidylyltransferase catalyzes the conversion of PA into CDP-diacylglycerol. Fifth, CDP-diacylglycerol--glycerol-3-phosphate 3-phosphatidyltransferase synthesizes phosphatidylglycerophosphate (PGP). Sixth, phosphatidylglycerophosphatase and protein-tyrosine phosphatase dephosphorylates PGP to form phosphatidylglycerol (PG). Last, cardiolipin synthase catalyzes the synthesis of cardiolipin by transferring a phosphatidyl group from a second CDP-diacylglycerol to PG. It requires a divalent metal cation cofactor.

Proteins:
Glycerol-3-phosphate dehydrogenase [NAD(+)], cytoplasmic (GPD1, P21695); 1-Acyl-sn-glycerol-3-phosphate acyltransferase epsilon (AGPAT5, Q9NUQ2); Phosphatidate cytidylyltransferase 2 (CDS2, O95674); CDP-diacylglycerol--glycerol-3-phosphate 3-phosphatidyltransferase, mitochondrial (PGS1, Q32NB8); Phosphatidylglycerophosphatase and protein-tyrosine phosphatase 1 (PTPMT1, Q8WUK0); Cardiolipin synthase (CRLS1, Q9UJA2); Glycerol-3-phosphate acyltransferase

Genes in the diagram:
GPAM

Metabolites:
Coenzyme A; Cytidine monophosphate; Cytidine triphosphate; Decanoyl-CoA; Dihydroxyacetone phosphate; Glycerol 3-phosphate; Hydrogen Ion; Isododecanoyl-CoA; LysoPA(10:0/0:0); NAD; NADH; PA(10:0/i-12:0); PG(16:0/16:0); Phosphate; Pyrophosphate; Water

Reactions among these elements:
1. Dihydroxyacetone phosphate + NADH => Glycerol 3-phosphate + NAD; catalysed by Glycerol-3-phosphate dehydrogenase [NAD(+)], cytoplasmic (GPD1)
2. Decanoyl-CoA + Glycerol 3-phosphate => Coenzyme A + LysoPA(10:0/0:0); catalysed by Glycerol-3-phosphate acyltransferase (GPAM), glycerol-3-phosphate acyltransferase
3. LysoPA(10:0/0:0) + Isododecanoyl-CoA => Coenzyme A + PA(10:0/i-12:0); catalysed by 1-Acyl-sn-glycerol-3-phosphate acyltransferase epsilon

References:
PMID 16678169, PMID 21173190, PMID 22409430, PMID 18238778, PMID 24549054, PMID 7772607, PMID 14702039, PMID 17974005